One subsystem of SRR9222249.asm1 (Gibbons-Lab/2021_microbiome_course_data), a genome-scale metabolic model of an organism or community that the file does not name: 7 reactions and 6 genes.
The model file names no subsystems; reactions are grouped by the subsystem or pathway that their identifiers have in BiGG, VMH, KEGG or MetaCyc, so a group may be only a fragment of its pathway.

reaction | equation | compartment | EC | gene rule | PMID
Deamino-NAD+ nucleotidohydrolase | Deamino-NAD+ + H2O => AMP + 2 H+ + Nicotinate D-ribonucleotide | cytosol | 3.6.1.22, 3.6.1.9 | k141_58_132 or k141_96_175 | -
5'-nucleotidase | H2O + Nicotinate D-ribonucleotide => Nicotinate D-ribonucleoside + Phosphate | cytosol | 3.1.3.-, 3.1.3.5 | k141_17_2 | -
Nicotinate-mononucleotide adenylyltransferase | ATP + Deamino-NAD+ + L-Glutamine + H2O => AMP + L-Glutamate + H+ + NAD+ + Diphosphate | cytosol | 6.3.5.1 | k141_66_45 | -
Nicotinamide ribonucleotide phosphohydrolase | H2O + NMN => Phosphate + N Ribosylnicotinamide | cytosol | 3.1.3.-, 3.1.3.5 | k141_17_2 | -
Purine nucleoside phosphorylase | Phosphate + N Ribosylnicotinamide <=> H+ + Nicotinamide + Alpha-D-Ribose 1-phosphate | cytosol | 2.4.2.1 | k141_22_31 or k141_98_269 | -
NMN synthetase | H+ + Nicotinamide + 5-Phospho-alpha-D-ribose 1-diphosphate => NMN + Diphosphate | cytosol | 2.4.2.12 | - | -
Nucleotide phosphatase | H+ + Nicotinate + Alpha-D-Ribose 1-phosphate => Nicotinate D-ribonucleoside + Phosphate | cytosol | 2.4.2.1 | k141_98_269 | -

Subsystem: NAD Metabolism